One subsystem of F3R08 (sirno/niche_expansion_data), a genome-scale metabolic model of an organism or community that the file does not name: 107 reactions and 80 genes.
The model file names no subsystems; reactions are grouped by the subsystem or pathway that their identifiers have in BiGG, VMH, KEGG or MetaCyc, so a group may be only a fragment of its pathway.

reaction | equation | compartment | EC | gene rule | PMID
Adenylate kinase | AMP + ATP <-> 2 ADP | cytosol | 2.7.4.3 | SEED_fig_6666666_304738_peg_2617 | -
Adentylate kinase (GTP) | AMP + GTP <-> ADP + GDP | cytosol | 2.7.4.4 | SEED_fig_6666666_304738_peg_2617 | -
Adenylate cyclase | ATP -> CAMP + Diphosphate | cytosol | 4.6.1.1 | SEED_fig_6666666_304738_peg_3028 or SEED_fig_6666666_304738_peg_3816 | -
3',5'-cyclic-nucleotide phosphodiesterase | CAMP + H2O -> AMP + H+ | cytosol | 3.1.4.53 | SEED_fig_6666666_304738_peg_2783 or SEED_fig_6666666_304738_peg_3505 or SEED_fig_6666666_304738_peg_731 | -
ADPribose diphosphatase | ADPribose + H2O -> AMP + 2 H+ + Alpha-D-Ribose 5-phosphate | cytosol | 3.6.1.13 | SEED_fig_6666666_304738_peg_3508 | -
Ap4A synthetase | 2 ATP + H+ -> P1,P4-Bis(5'-adenosyl) tetraphosphate + Diphosphate | cytosol | 2.7.7 | SEED_fig_6666666_304738_peg_2588 | -
Ap4A hydrolase | P1,P4-Bis(5'-adenosyl) tetraphosphate + H2O -> 2 ADP + 2 H+ | cytosol | 3.6.1.41 | SEED_fig_6666666_304738_peg_1688 | -
ATP amine hydrolysis (spontaneous) | ATP + H+ + H2O -> ITP + Ammonium | cytosol | 3.5.4.18 | none (spontaneous) | -
Adentylate kinase (ITP) | AMP + ITP <-> ADP + IDP | cytosol | - | SEED_fig_6666666_304738_peg_2617 | -
Nucleoside-triphosphatase (ITP) | H2O + ITP -> H+ + IDP + Phosphate | cytosol | 3.6.1.5 | SEED_fig_6666666_304738_peg_996 | -
Nucleoside triphosphate pyrophosphorylase (itp) | H2O + ITP -> H+ + IMP + Diphosphate | cytosol | 3.6.1.8 | SEED_fig_6666666_304738_peg_2992 | -
5'-nucleotidase (IMP) | H2O + IMP -> Inosine + Phosphate | cytosol | 3.1.3.5 | SEED_fig_6666666_304738_peg_1032 | -
Inosine hydrolase | H2O + Inosine -> Hypoxanthine + D-Ribose | cytosol | 3.2.2.8 | - | -
Hypoxanthine dehydrogenase | H2O + Hypoxanthine + NAD+ -> H+ + NADH + Xanthine | cytosol | 1.17.1.4 | SEED_fig_6666666_304738_peg_1010 or SEED_fig_6666666_304738_peg_1011 or SEED_fig_6666666_304738_peg_1012 or SEED_fig_6666666_304738_peg_141 or SEED_fig_6666666_304738_peg_3196 or SEED_fig_6666666_304738_peg_3197 or SEED_fig_6666666_304738_peg_3198 or (SEED_fig_6666666_304738_peg_3208 and SEED_fig_6666666_304738_peg_3209) | -
Purine-nucleoside phosphorylase (Xanthosine) | Phosphate + Xanthosine <-> Alpha-D-Ribose 1-phosphate + Xanthine | cytosol | 2.4.2.1 | - | -
Purine-nucleoside phosphorylase (Guanosine) | Guanosine + Phosphate <-> Guanine + Alpha-D-Ribose 1-phosphate | cytosol | 2.4.2.15 | - | -
Guanine deaminase | Guanine + H+ + H2O -> Ammonium + Xanthine | cytosol | 3.5.4.3 | SEED_fig_6666666_304738_peg_3160 or SEED_fig_6666666_304738_peg_3213 | -
Xanthine dehydrogenase | H2O + NAD+ + Xanthine -> H+ + NADH + Urate | cytosol | 1.17.1.4 | SEED_fig_6666666_304738_peg_1010 or SEED_fig_6666666_304738_peg_1011 or SEED_fig_6666666_304738_peg_1012 or SEED_fig_6666666_304738_peg_141 or SEED_fig_6666666_304738_peg_3196 or SEED_fig_6666666_304738_peg_3197 or SEED_fig_6666666_304738_peg_3198 or (SEED_fig_6666666_304738_peg_3208 and SEED_fig_6666666_304738_peg_3209) | -
Guanine phosphoribosyltransferase | Guanine + 5-Phospho-alpha-D-ribose 1-diphosphate -> GMP + Diphosphate | cytosol | 2.4.2.8 | SEED_fig_6666666_304738_peg_1611 | -
Guanylate kinase (GMP:ATP) | ATP + GMP <-> ADP + GDP | cytosol | 2.7.4.8 | SEED_fig_6666666_304738_peg_2971 or SEED_fig_6666666_304738_peg_821 | -
5'-nucleotidase (GMP) | GMP + H2O -> Guanosine + Phosphate | cytosol | 3.1.3.5 | SEED_fig_6666666_304738_peg_1032 | -
Purine-nucleoside phosphorylase (Deoxyguanosine) | Deoxyguanosine + Phosphate <-> 2-Deoxy-D-ribose 1-phosphate + Guanine | cytosol | 2.4.2.4 | - | -
Purine-nucleoside phosphorylase (Deoxyadenosine) | Deoxyadenosine + Phosphate <-> 2-Deoxy-D-ribose 1-phosphate + Adenine | cytosol | 2.4.2.1 | - | -
Purine-nucleoside phosphorylase (Deoxyinosine) | Deoxyinosine + Phosphate <-> 2-Deoxy-D-ribose 1-phosphate + Hypoxanthine | cytosol | 2.4.2.4 | - | -
Thymidine phosphorylase | Phosphate + Thymidine <-> 2-Deoxy-D-ribose 1-phosphate + Thymine | cytosol | 2.4.2.4 | - | -
Hypoxanthine phosphoribosyltransferase (Hypoxanthine) | Hypoxanthine + 5-Phospho-alpha-D-ribose 1-diphosphate -> IMP + Diphosphate | cytosol | 2.4.2.8 | SEED_fig_6666666_304738_peg_1611 | -
Adenine phosphoribosyltransferase | Adenine + 5-Phospho-alpha-D-ribose 1-diphosphate -> AMP + Diphosphate | cytosol | 2.4.2.8 | SEED_fig_6666666_304738_peg_2360 | -
Pyrimidine-nucleoside phosphorylase (uracil) | Phosphate + Uridine <-> Alpha-D-Ribose 1-phosphate + Uracil | cytosol | 2.4.2.3 | - | -
Dihydrouracil dehydrogenase (NAD) | 5,6-dihydrouracil + NAD+ <-> H+ + NADH + Uracil | cytosol | 1.3.1.1 | SEED_fig_6666666_304738_peg_567 | -
Pyrimidine oxygenase | H+ + NADH + O2 + Uracil -> NAD+ + Ureidoacrylate peracid | cytosol | - | SEED_fig_6666666_304738_peg_3170 or (SEED_fig_6666666_304738_peg_3170 and SEED_fig_6666666_304738_peg_3175) | -
Peroxyureidoacrylate hydrolase | H2O + Ureidoacrylate peracid -> Carbamate + H+ + Peroxyaminoacrylate | cytosol | 3.5.1.110 | SEED_fig_6666666_304738_peg_3174 | -
Carbamate deaminase | Carbamate + 2 H+ -> CO2 + Ammonium | cytosol | 4.2.1.104 | none (spontaneous) | -
Peroxyaminoacrylate reductase | NADH + Peroxyaminoacrylate -> 3-Aminoacrylate + H2O + NAD+ | cytosol | - | SEED_fig_6666666_304738_peg_3173 | -
3-aminoacrylate hydrolase | 3-Aminoacrylate + H+ + H2O -> Malonate semialdehyde + Ammonium | cytosol | 3.5.1.- | SEED_fig_6666666_304738_peg_3172 | -
Uracil phosphoribosyltransferase | 5-Phospho-alpha-D-ribose 1-diphosphate + Uracil -> Diphosphate + UMP | cytosol | 2.4.2.9 | SEED_fig_6666666_304738_peg_1470 or SEED_fig_6666666_304738_peg_70 | -
5'-nucleotidase (UMP) | H2O + UMP -> Phosphate + Uridine | cytosol | 3.1.3.5 | SEED_fig_6666666_304738_peg_1032 or SEED_fig_6666666_304738_peg_388 | -
UMP kinase | ATP + UMP <-> ADP + UDP | cytosol | 2.7.4.4 | SEED_fig_6666666_304738_peg_2899 or SEED_fig_6666666_304738_peg_3895 | -
Cytosine deaminase | Cytosine + H+ + H2O -> Ammonium + Uracil | cytosol | 3.5.4.1 | SEED_fig_6666666_304738_peg_2167 or SEED_fig_6666666_304738_peg_2738 or SEED_fig_6666666_304738_peg_347 | -
Cytidylate kinase (CMP) | ATP + CMP <-> ADP + CDP | cytosol | 2.7.4.25 | SEED_fig_6666666_304738_peg_3895 | -
Nucleoside-diphosphate kinase (ATP:CDP) | ATP + CDP <-> ADP + CTP | cytosol | 2.7.4.6 | SEED_fig_6666666_304738_peg_2617 or SEED_fig_6666666_304738_peg_3791 | -
Nucleoside-triphosphatase (CTP) | CTP + H2O -> CDP + H+ + Phosphate | cytosol | 3.6.1.5 | SEED_fig_6666666_304738_peg_996 | -
Ribonucleoside-diphosphate reductase (CDP) | CDP + Reduced thioredoxin -> DCDP + H2O + Oxidized thioredoxin | cytosol | 1.17.4.1 | SEED_fig_6666666_304738_peg_1888 or SEED_fig_6666666_304738_peg_3044 or SEED_fig_6666666_304738_peg_3662 or SEED_fig_6666666_304738_peg_768 or (SEED_fig_6666666_304738_peg_1381 and SEED_fig_6666666_304738_peg_1382) | -
Cytidylate kinase (dCMP) | ATP + DCMP <-> ADP + DCDP | cytosol | 2.7.4.25 | SEED_fig_6666666_304738_peg_3895 | -
Nucleoside-diphosphate kinase (ATP:dCDP) | ATP + DCDP <-> ADP + DCTP | cytosol | 2.7.4.6 | SEED_fig_6666666_304738_peg_2617 or SEED_fig_6666666_304738_peg_3791 | -
DCTP deaminase | DCTP + H+ + H2O -> DUTP + Ammonium | cytosol | 3.5.4.13 | SEED_fig_6666666_304738_peg_1047 | -
DUTP diphosphatase | DUTP + H2O -> DUMP + H+ + Diphosphate | cytosol | 3.6.1.23 | SEED_fig_6666666_304738_peg_1642 | -
5'-nucleotidase (dUMP) | DUMP + H2O -> Deoxyuridine + Phosphate | cytosol | 3.1.3.89 | SEED_fig_6666666_304738_peg_1032 or SEED_fig_6666666_304738_peg_1165 or SEED_fig_6666666_304738_peg_388 | -
Deoxyuridine kinase (ATP:Deoxyuridine) | ATP + Deoxyuridine -> ADP + DUMP + H+ | cytosol | 2.7.1.21 | - | -
Thymidylate synthase | DUMP + 5,10-Methylenetetrahydrofolate -> 7,8-Dihydrofolate + DTMP | cytosol | 2.1.1.45 | SEED_fig_6666666_304738_peg_2459 or SEED_fig_6666666_304738_peg_2825 | -
DTMP kinase | ATP + DTMP <-> ADP + DTDP | cytosol | 2.7.4.9 | SEED_fig_6666666_304738_peg_168 | -
Nucleoside-diphosphate kinase (ATP:dTDP) | ATP + DTDP <-> ADP + DTTP | cytosol | 2.7.4.6 | SEED_fig_6666666_304738_peg_2617 or SEED_fig_6666666_304738_peg_3791 | -
Nucleoside triphosphate pyrophosphorylase (dttp) | DTTP + H2O -> DTMP + H+ + Diphosphate | cytosol | 3.6.1.19 | SEED_fig_6666666_304738_peg_2612 | -
5'-nucleotidase (dTMP) | DTMP + H2O -> Phosphate + Thymidine | cytosol | 3.1.3.89 | SEED_fig_6666666_304738_peg_1032 or SEED_fig_6666666_304738_peg_1165 or SEED_fig_6666666_304738_peg_388 | -
Thymidine kinase (ATP:thymidine) | ATP + Thymidine -> ADP + DTMP + H+ | cytosol | 2.7.1.21 | - | -
Nucleoside-diphosphate kinase (ATP:dUDP) | ATP + DUDP <-> ADP + DUTP | cytosol | 2.7.4.6 | SEED_fig_6666666_304738_peg_2617 or SEED_fig_6666666_304738_peg_3791 | -
Nucleoside triphosphate pyrophosphorylase (dctp) | DCTP + H2O -> DCMP + H+ + Diphosphate | cytosol | 3.6.1.65 | SEED_fig_6666666_304738_peg_2612 | -
5'-nucleotidase (dCMP) | DCMP + H2O -> Deoxycytidine + Phosphate | cytosol | 3.1.3.89 | SEED_fig_6666666_304738_peg_1032 or SEED_fig_6666666_304738_peg_1165 | -
Ribonucleoside-diphosphate reductase (CDP) (glutaredoxin) | CDP + Glutaredoxin (reduced) -> DCDP + Glutaredoxin (oxidized) + H2O | cytosol | - | SEED_fig_6666666_304738_peg_2485 or SEED_fig_6666666_304738_peg_2571 | -
Nucleoside triphosphate pyrophosphorylase (ctp) | CTP + H2O -> CMP + H+ + Diphosphate | cytosol | 3.6.1.8 | SEED_fig_6666666_304738_peg_2612 | -
Ribonucleoside triphosphate reductase  CTP | CTP + Reduced thioredoxin -> DCTP + H2O + Oxidized thioredoxin | cytosol | 1.17.4.2 | SEED_fig_6666666_304738_peg_768 | -
Ribonucleoside-triphosphate reductase (CTP) (flavodoxin) | CTP + Flavodoxin (reduced) - obsolete -> DCTP + H2O + Flavodoxin (oxidized) - obsolete | cytosol | - | SEED_fig_6666666_304738_peg_175 or SEED_fig_6666666_304738_peg_1995 | -
Ribonucleoside-triphosphate reductase (CTP) (flavodoxin) | CTP + 2 Flavodoxin reduced + 2 H+ -> DCTP + 2 Flavodoxin semi oxidized + H2O | cytosol | - | SEED_fig_6666666_304738_peg_175 or SEED_fig_6666666_304738_peg_1995 | -
Diguanylate cyclase | 2 GTP -> 2 Diphosphate + Cyclic diguanosine monophosphate | cytosol | - | SEED_fig_6666666_304738_peg_1160 or SEED_fig_6666666_304738_peg_1220 or SEED_fig_6666666_304738_peg_1336 or SEED_fig_6666666_304738_peg_1742 or SEED_fig_6666666_304738_peg_2441 or SEED_fig_6666666_304738_peg_2473 or SEED_fig_6666666_304738_peg_2542 or SEED_fig_6666666_304738_peg_2600 or SEED_fig_6666666_304738_peg_2626 or SEED_fig_6666666_304738_peg_272 or SEED_fig_6666666_304738_peg_3151 or SEED_fig_6666666_304738_peg_3270 or SEED_fig_6666666_304738_peg_3291 or SEED_fig_6666666_304738_peg_3753 or SEED_fig_6666666_304738_peg_3782 or SEED_fig_6666666_304738_peg_860 | -
GTP amine hydrolysis (spontaneous) | GTP + H+ + H2O -> Ammonium + XTP | cytosol | - | none (spontaneous) | -
Nucleoside triphosphate pyrophosphorylase (xtp) | H2O + XTP -> H+ + Diphosphate + Xanthosine 5'-phosphate | cytosol | 3.6.1.66 | SEED_fig_6666666_304738_peg_2992 | -
5'-nucleotidase (XMP) | H2O + Xanthosine 5'-phosphate -> Phosphate + Xanthosine | cytosol | 3.1.3.5 | SEED_fig_6666666_304738_peg_1032 | -
Guanylate cyclase | GTP -> 3',5'-Cyclic GMP + Diphosphate | cytosol | 4.6.1.2 | SEED_fig_6666666_304738_peg_3816 | -
3',5'-cyclic-nucleotide phosphodiesterase | 3',5'-Cyclic GMP + H2O -> GMP + H+ | cytosol | 3.1.4.35 | SEED_fig_6666666_304738_peg_3505 | -
Linear diguanylate phosphodiesterase | H2O + 5-Phosphoguanylyl(3->5)guanosine -> 2 GMP + H+ | cytosol | - | - | -
Nucleoside-diphosphate kinase (ATP:GDP) | ATP + GDP <-> ADP + GTP | cytosol | 2.7.4.6 | SEED_fig_6666666_304738_peg_2617 or SEED_fig_6666666_304738_peg_3791 | -
Nucleoside-diphosphate kinase (ATP:UDP) | ATP + UDP <-> ADP + UTP | cytosol | 2.7.4.6 | SEED_fig_6666666_304738_peg_2617 or SEED_fig_6666666_304738_peg_3791 | -
Nucleoside triphosphate pyrophosphorylase (utp) | H2O + UTP -> H+ + Diphosphate + UMP | cytosol | 3.6.1.8 | SEED_fig_6666666_304738_peg_2612 | -
Ribonucleoside triphosphate reductase  UTP | Reduced thioredoxin + UTP -> DUTP + H2O + Oxidized thioredoxin | cytosol | 1.17.4.2 | SEED_fig_6666666_304738_peg_768 | -
Ribonucleoside-triphosphate reductase (UTP) (flavodoxin) | UTP + Flavodoxin (reduced) - obsolete -> DUTP + H2O + Flavodoxin (oxidized) - obsolete | cytosol | - | SEED_fig_6666666_304738_peg_175 or SEED_fig_6666666_304738_peg_1995 | -
Ribonucleoside-triphosphate reductase (UTP) (flavodoxin) | 2 Flavodoxin reduced + 2 H+ + UTP -> DUTP + 2 Flavodoxin semi oxidized + H2O | cytosol | - | SEED_fig_6666666_304738_peg_175 or SEED_fig_6666666_304738_peg_1995 | -
Nicotinate-nucleotide adenylyltransferase | ATP + H+ + Nicotinate D-ribonucleotide <-> Deamino-NAD+ + Diphosphate | cytosol | 2.7.7.18 | SEED_fig_6666666_304738_peg_2475 | -
5'-nucleotidase (CMP) | CMP + H2O -> Cytidine + Phosphate | cytosol | 3.1.3.91 | SEED_fig_6666666_304738_peg_1032 or SEED_fig_6666666_304738_peg_3374 | -
5'-nucleotidase (AMP) | AMP + H2O -> Adenosine + Phosphate | cytosol | 3.1.3.5 | SEED_fig_6666666_304738_peg_1032 or SEED_fig_6666666_304738_peg_3374 | -
Adenosine deaminase | Adenosine + H+ + H2O -> Inosine + Ammonium | cytosol | 3.5.4.4 | SEED_fig_6666666_304738_peg_2119 | -
Adenosine kinase | Adenosine + ATP -> ADP + AMP + H+ | cytosol | 2.7.1.74 | SEED_fig_6666666_304738_peg_2617 | -
Nucleoside-triphosphatase (GTP) | GTP + H2O -> GDP + H+ + Phosphate | cytosol | 3.6.5.6 | SEED_fig_6666666_304738_peg_996 | -
Nucleoside triphosphate pyrophosphorylase (gtp) | GTP + H2O -> GMP + H+ + Diphosphate | cytosol | 3.6.1.8 | SEED_fig_6666666_304738_peg_2450 or SEED_fig_6666666_304738_peg_2612 | -
Nucleoside triphosphate pyrophosphorylase (atp) | ATP + H2O -> AMP + H+ + Diphosphate | cytosol | 3.6.1.8 | SEED_fig_6666666_304738_peg_2612 | -
Ribonucleoside-diphosphate reductase (ADP) | ADP + Reduced thioredoxin -> DADP + H2O + Oxidized thioredoxin | cytosol | 1.17.4.1 | SEED_fig_6666666_304738_peg_1888 or SEED_fig_6666666_304738_peg_3044 or SEED_fig_6666666_304738_peg_3662 or SEED_fig_6666666_304738_peg_768 or (SEED_fig_6666666_304738_peg_1381 and SEED_fig_6666666_304738_peg_1382) | -
Deoxyadenylate kinase | ATP + DAMP <-> ADP + DADP | cytosol | 2.7.4.3 | SEED_fig_6666666_304738_peg_1962 or SEED_fig_6666666_304738_peg_2617 | -
Nucleoside-diphosphate kinase (ATP:dADP) | ATP + DADP <-> ADP + DATP | cytosol | 2.7.4.6 | SEED_fig_6666666_304738_peg_2617 or SEED_fig_6666666_304738_peg_3791 | -
DATP amine hydrolysis (spontaneous) | DATP + H+ + H2O -> DITP + Ammonium | cytosol | - | none (spontaneous) | -
Nucleoside triphosphate pyrophosphorylase (ditp) | DITP + H2O -> DIMP + H+ + Diphosphate | cytosol | 3.6.1.66 | SEED_fig_6666666_304738_peg_2992 | -
5'-nucleotidase (dIMP) | DIMP + H2O -> Deoxyinosine + Phosphate | cytosol | - | SEED_fig_6666666_304738_peg_1032 or SEED_fig_6666666_304738_peg_1165 | -
Nucleoside triphosphate pyrophosphorylase (datp) | DATP + H2O -> DAMP + H+ + Diphosphate | cytosol | 3.6.1.19 | SEED_fig_6666666_304738_peg_2612 | -
5'-nucleotidase (dAMP) | DAMP + H2O -> Deoxyadenosine + Phosphate | cytosol | 3.1.3.89 | SEED_fig_6666666_304738_peg_1032 or SEED_fig_6666666_304738_peg_1165 | -
Deoxyadenosine deaminase | Deoxyadenosine + H+ + H2O -> Deoxyinosine + Ammonium | cytosol | 3.5.4.4 | SEED_fig_6666666_304738_peg_2119 | -
Ribonucleoside-diphosphate reductase (ADP) (glutaredoxin) | ADP + Glutaredoxin (reduced) -> DADP + Glutaredoxin (oxidized) + H2O | cytosol | - | SEED_fig_6666666_304738_peg_2485 or SEED_fig_6666666_304738_peg_2571 | -
Ribonucleoside-diphosphate reductase (GDP) | GDP + Reduced thioredoxin -> DGDP + H2O + Oxidized thioredoxin | cytosol | 1.17.4.1 | SEED_fig_6666666_304738_peg_1888 or SEED_fig_6666666_304738_peg_3044 or SEED_fig_6666666_304738_peg_3662 or SEED_fig_6666666_304738_peg_768 or (SEED_fig_6666666_304738_peg_1381 and SEED_fig_6666666_304738_peg_1382) | -
Deoxyguanylate kinase (dGMP:ATP) | ATP + DGMP <-> ADP + DGDP | cytosol | 2.7.4.8 | SEED_fig_6666666_304738_peg_2971 or SEED_fig_6666666_304738_peg_821 | -
Nucleoside-diphosphate kinase (ATP:dGDP) | ATP + DGDP <-> ADP + DGTP | cytosol | 2.7.4.6 | SEED_fig_6666666_304738_peg_2617 or SEED_fig_6666666_304738_peg_3791 | -
Nucleoside triphosphate pyrophosphorylase (dgtp) | DGTP + H2O -> DGMP + H+ + Diphosphate | cytosol | 3.6.1.19 | SEED_fig_6666666_304738_peg_2450 or SEED_fig_6666666_304738_peg_2612 | -
5'-nucleotidase (dGMP) | DGMP + H2O -> Deoxyguanosine + Phosphate | cytosol | 3.1.3.89 | SEED_fig_6666666_304738_peg_1032 or SEED_fig_6666666_304738_peg_1165 | -
Ribonucleoside-diphosphate reductase (GDP) (glutaredoxin) | GDP + Glutaredoxin (reduced) -> DGDP + Glutaredoxin (oxidized) + H2O | cytosol | - | SEED_fig_6666666_304738_peg_2485 or SEED_fig_6666666_304738_peg_2571 | -
Ribonucleoside-diphosphate reductase (UDP) | Reduced thioredoxin + UDP -> DUDP + H2O + Oxidized thioredoxin | cytosol | 1.17.4.1 | SEED_fig_6666666_304738_peg_1888 or SEED_fig_6666666_304738_peg_3044 or SEED_fig_6666666_304738_peg_3662 or SEED_fig_6666666_304738_peg_768 or (SEED_fig_6666666_304738_peg_1381 and SEED_fig_6666666_304738_peg_1382) | -
Ribonucleoside-diphosphate reductase (UDP) (glutaredoxin) | Glutaredoxin (reduced) + UDP -> DUDP + Glutaredoxin (oxidized) + H2O | cytosol | - | SEED_fig_6666666_304738_peg_2485 or SEED_fig_6666666_304738_peg_2571 | -
Ribonucleoside triphosphate reductase  ATP | ATP + Reduced thioredoxin -> DATP + H2O + Oxidized thioredoxin | cytosol | 1.17.4.2 | SEED_fig_6666666_304738_peg_768 | -
Ribonucleoside-triphosphate reductase (ATP) (flavodoxin) | ATP + Flavodoxin (reduced) - obsolete -> DATP + H2O + Flavodoxin (oxidized) - obsolete | cytosol | - | SEED_fig_6666666_304738_peg_175 or SEED_fig_6666666_304738_peg_1995 | -
Ribonucleoside-triphosphate reductase (ATP) (flavodoxin) | ATP + 2 Flavodoxin reduced + 2 H+ -> DATP + 2 Flavodoxin semi oxidized + H2O | cytosol | - | SEED_fig_6666666_304738_peg_175 or SEED_fig_6666666_304738_peg_1995 | -
Ribonucleoside triphosphate reductase  GTP | GTP + Reduced thioredoxin -> DGTP + H2O + Oxidized thioredoxin | cytosol | 1.17.4.2 | SEED_fig_6666666_304738_peg_768 | -
Ribonucleoside-triphosphate reductase (GTP) (flavodoxin) | GTP + Flavodoxin (reduced) - obsolete -> DGTP + H2O + Flavodoxin (oxidized) - obsolete | cytosol | - | SEED_fig_6666666_304738_peg_175 or SEED_fig_6666666_304738_peg_1995 | -
Ribonucleoside-triphosphate reductase (GTP) (flavodoxin) | 2 Flavodoxin reduced + GTP + 2 H+ -> DGTP + 2 Flavodoxin semi oxidized + H2O | cytosol | - | SEED_fig_6666666_304738_peg_175 or SEED_fig_6666666_304738_peg_1995 | -

Genes: SEED_fig_6666666_304738_peg_3172, SEED_fig_6666666_304738_peg_2119, SEED_fig_6666666_304738_peg_2617, SEED_fig_6666666_304738_peg_3028, SEED_fig_6666666_304738_peg_3816, SEED_fig_6666666_304738_peg_3508, SEED_fig_6666666_304738_peg_2360, SEED_fig_6666666_304738_peg_1688, SEED_fig_6666666_304738_peg_2588, SEED_fig_6666666_304738_peg_2167, SEED_fig_6666666_304738_peg_2738, SEED_fig_6666666_304738_peg_347, SEED_fig_6666666_304738_peg_3895, SEED_fig_6666666_304738_peg_1962, SEED_fig_6666666_304738_peg_1047, SEED_fig_6666666_304738_peg_2971, SEED_fig_6666666_304738_peg_821, SEED_fig_6666666_304738_peg_1160, SEED_fig_6666666_304738_peg_1220, SEED_fig_6666666_304738_peg_1336, SEED_fig_6666666_304738_peg_1742, SEED_fig_6666666_304738_peg_2441, SEED_fig_6666666_304738_peg_2473, SEED_fig_6666666_304738_peg_2542, SEED_fig_6666666_304738_peg_2600, SEED_fig_6666666_304738_peg_2626, SEED_fig_6666666_304738_peg_272, SEED_fig_6666666_304738_peg_3151, SEED_fig_6666666_304738_peg_3270, SEED_fig_6666666_304738_peg_3291, SEED_fig_6666666_304738_peg_3753, SEED_fig_6666666_304738_peg_3782, SEED_fig_6666666_304738_peg_860, SEED_fig_6666666_304738_peg_168, SEED_fig_6666666_304738_peg_567, SEED_fig_6666666_304738_peg_1642, SEED_fig_6666666_304738_peg_3160, SEED_fig_6666666_304738_peg_3213, SEED_fig_6666666_304738_peg_1611, SEED_fig_6666666_304738_peg_1010, SEED_fig_6666666_304738_peg_1011, SEED_fig_6666666_304738_peg_1012, SEED_fig_6666666_304738_peg_141, SEED_fig_6666666_304738_peg_3196, SEED_fig_6666666_304738_peg_3197, SEED_fig_6666666_304738_peg_3198, SEED_fig_6666666_304738_peg_3208, SEED_fig_6666666_304738_peg_3209, SEED_fig_6666666_304738_peg_3791, SEED_fig_6666666_304738_peg_2475, SEED_fig_6666666_304738_peg_1032, SEED_fig_6666666_304738_peg_1165, SEED_fig_6666666_304738_peg_388, SEED_fig_6666666_304738_peg_3374, SEED_fig_6666666_304738_peg_996, SEED_fig_6666666_304738_peg_2450, SEED_fig_6666666_304738_peg_2612, SEED_fig_6666666_304738_peg_2992, SEED_fig_6666666_304738_peg_2783, SEED_fig_6666666_304738_peg_3505, SEED_fig_6666666_304738_peg_731, SEED_fig_6666666_304738_peg_3173, SEED_fig_6666666_304738_peg_3170, SEED_fig_6666666_304738_peg_3175, SEED_fig_6666666_304738_peg_1888, SEED_fig_6666666_304738_peg_3044, SEED_fig_6666666_304738_peg_3662, SEED_fig_6666666_304738_peg_768, SEED_fig_6666666_304738_peg_1381, SEED_fig_6666666_304738_peg_1382, SEED_fig_6666666_304738_peg_2485, SEED_fig_6666666_304738_peg_2571, SEED_fig_6666666_304738_peg_175, SEED_fig_6666666_304738_peg_1995, SEED_fig_6666666_304738_peg_2459, SEED_fig_6666666_304738_peg_2825, SEED_fig_6666666_304738_peg_2899, SEED_fig_6666666_304738_peg_1470, SEED_fig_6666666_304738_peg_70, SEED_fig_6666666_304738_peg_3174

Subsystem: Nucleotide Salvage Pathway